NT5072 (franciscozorrilla/melanie_screen_GEMs): Methylglyoxal Metabolism
Organism: an organism or community that the file does not name
6 reactions and 4 genes.
The model file names no subsystems; reactions are grouped by the subsystem or pathway that their identifiers have in BiGG, VMH, KEGG or MetaCyc, so a group may be only a fragment of its pathway.

1. Methylglyoxal synthase, EC 4.2.3.3
   Dihydroxyacetone phosphate -> Methylglyoxal + Phosphate  (cytosol)
   Genes: NZ_JVGP01000026_1_2 (can also be spontaneous)

2. Aldose reductase (methylglyoxal), EC 1.1.1.-
   H+ + Methylglyoxal + NADPH -> Acetol + NADP+  (cytosol)

3. D-Lactaldehyde:NAD+ 1-oxidoreductase, EC 1.1.1.79
   H+ + Methylglyoxal + NADH -> D-Lactaldehyde + NAD+  (cytosol)
   Genes: NZ_JVGP01000028_1_7

4. Lacaldehyde reductase (R-propane-1,2-diol forming), EC 1.1.1.77
   H+ + D-Lactaldehyde + NADH <-> (R)-Propane-1,2-diol + NAD+  (cytosol)

5. Lactoylglutathione lyase, EC 4.4.1.5
   Reduced glutathione + Methylglyoxal -> (R)-S-Lactoylglutathione  (cytosol)
   Genes: NZ_JVGP01000027_1_5

6. Hydroxyacylglutathione hydrolase, EC 3.1.2.6
   H2O + (R)-S-Lactoylglutathione -> Reduced glutathione + H+ + D-Lactate  (cytosol)
   Genes: NZ_JVGP01000013_1_259